AGORA2 Helicobacter pylori Hp H 10: CoA synthesis
Organism: Helicobacter pylori Hp H 10
11 reactions and 10 genes.
Reactions are grouped by the subsystem they have in other AGORA2 strains.

reaction | equation | compartment | EC | gene rule | PMID
ACPS1: acyl-carrier protein synthase | apoprotein + CoA => acyl carrier protein + H+ + adenosine 3,5-bismonophosphate(4-) | cytoplasm | 2.7.8.7 | AYS21_RS04800 | -
MOHMT: 3-methyl-2-oxobutanoate hydroxymethyltransferase | 3-methyl-2-oxobutanoate + H2O + 5,10-Methylenetetrahydrofolate => 2-Dehydropantoate + 5,6,7,8-Tetrahydrofolate | cytoplasm | 2.1.2.11 | 992063.3.474.peg | -
DPRr: 2 dehydropantoate 2 reductase | 2-Dehydropantoate + H+ + NADPH <=> NADP+ + (R)-Pantoate | cytoplasm | 1.1.1.169 | WP_001207761.1 or AYS21_RS02035 | -
PANTS: pantothenate synthase | beta-alanine + ATP + (R)-Pantoate => AMP + H+ + (R)-Pantothenate + Diphosphate | cytoplasm | 6.3.2.1 | 992063.3.81.peg | -
PNTK: Pantothenate Kinase | ATP + (R)-Pantothenate => D-4-Phosphopantothenate + ADP + H+ | cytoplasm | 2.7.1.33 | 992063.3.1028_9.peg | -
PPNCL3: Phosphopantothenate-Cysteine Ligase | D-4-Phosphopantothenate + ATP + L-cysteine => N-((R)-4-Phosphopantothenoyl)-L-cysteine + AMP + H+ + Diphosphate | cytoplasm | 6.3.2.-, 6.3.2.5 | AYS21_RS04970 | -
PPCDC: Phosphopantothenoylcysteine Decarboxylase | N-((R)-4-Phosphopantothenoyl)-L-cysteine + H+ => CO2 + Pantetheine 4-phosphate | cytoplasm | 4.1.1.36 | 992063.3.1010.peg | -
PTPAT: Phosphopantetheine Adenylyltransferase (Ec 2.7.7.3) | ATP + H+ + Pantetheine 4-phosphate => Dephospho-CoA + Diphosphate | cytoplasm | - | 992063.3.1564_15.peg | -
DPCOAK: Dephospho Coenzyme A Kinase | ATP + Dephospho-CoA => ADP + CoA + H+ | cytoplasm | 2.7.1.24 | 992063.3.1001_12.peg | -
r0578: ATP:Pantothenate 4-Phosphotransferase | ATP + pantetheine <=> ADP + H+ + Pantetheine 4-phosphate | cytoplasm | 2.7.1.33 | 992063.3.1028_9.peg | -
r0671: (R)-4-Phosphopantothenate:L-Cysteine Ligase Ec:6.3.2.5 | D-4-Phosphopantothenate + CTP + L-cysteine => N-((R)-4-Phosphopantothenoyl)-L-cysteine + CMP + H+ + Diphosphate | cytoplasm | 6.3.2.5 | 992063.3.1010.peg | -

Genes: AYS21_RS04800, 992063.3.1001_12.peg, WP_001207761.1, AYS21_RS02035, 992063.3.474.peg, 992063.3.81.peg, 992063.3.1028_9.peg, 992063.3.1010.peg, AYS21_RS04970, 992063.3.1564_15.peg